Quinone Biosynthesis in Saccharomyces cerevisiae S288C
Subsystem of AL1 (cdanielmachado/yeast_36_strains), a genome-scale metabolic model of Saccharomyces cerevisiae S288C. It holds 9 reactions and 9 genes.
The model file names no subsystems; reactions are grouped by the subsystem or pathway that their identifiers have in BiGG, VMH, KEGG or MetaCyc, so a group may be only a fragment of its pathway.

- 3 Hexaprenyl 4 5 dihydroxybenzoate + S-Adenosyl-L-methionine => 3 Hexaprenyl 4 hydroxy 5 methoxybenzoate + S-Adenosyl-L-homocysteine + H+ in the mitochondria. S adenosyl L methionine3 hexaprenyl 4 5 dihydroxylate O methyltransferase  mitochondrial (EC 2.1.1.114), encoded by COQ8 and COQ6 and COQ4 and COQ3 and COQ5 and CAT5 and COQ9.
- 3 Hexaprenyl 4 hydroxy 5 methoxybenzoate => 2 Hexaprenyl 6 methoxyphenol + CO2 in the mitochondria. 3 Hexaprenyl 4 hydroxy 5 methoxybenzoate decarboxylase  mitochondrial (EC 4.1.1), no gene assigned.
- 2 Hexaprenyl 6 methoxyphenol + O2 => 2 Hexaprenyl 6 methoxy 1 4 benzoquinone + H2O in the mitochondria. 2 Hexaprenyl 6 methoxyphenol monooxygenase  mitochondrial, encoded by COQ8 and COQ6 and COQ4 and COQ3 and COQ5 and CAT5 and COQ9.
- 2 Hexaprenyl 6 methoxy 1 4 benzoquinone + S-Adenosyl-L-methionine => 2 hexaprenyl 3 methyl 6 methoxy 1 4 benzoquinone + S-Adenosyl-L-homocysteine + H+ in the mitochondria. 2 hexaprenyl 6 methoxy 1 4 benzoquinone methyltransferase  mitochondrial, encoded by COQ8 and COQ6 and COQ4 and COQ3 and COQ5 and CAT5 and COQ9.
- 2 hexaprenyl 3 methyl 6 methoxy 1 4 benzoquinone + 0.5 O2 => 2 hexaprenyl 3 methyl 5 hydroxy 6 methoxy 1 4 benzoquinone in the mitochondria. 2 hexaprenyl 3 methyl 6 methoxy 1 4 benzoquinone monooxygenase  mitochondrial, encoded by COQ8 and COQ6 and COQ4 and COQ3 and COQ5 and CAT5 and COQ9.
- 2 hexaprenyl 3 methyl 5 hydroxy 6 methoxy 1 4 benzoquinone + S-Adenosyl-L-methionine => S-Adenosyl-L-homocysteine + H+ + Ubiquinone 6 in the mitochondria. 2 hexaprenyl 3 methyl 5 hydroxy 6 methoxy 1 4 benzoquinone methyltransferase  mitochondrial, encoded by COQ8 and COQ6 and COQ4 and COQ3 and COQ5 and CAT5 and COQ9.
- 3 Hexaprenyl 4 hydroxybenzoate + 0.5 O2 => 3 Hexaprenyl 4 5 dihydroxybenzoate in the cytosol. 3 Hexaprenyl 4 5 dihydroxybenzoate hydroxylase  mitochondrial, no gene assigned.
- Isopentenyl diphosphate + All trans Pentaprenyl diphosphate => All trans Hexaprenyl diphosphate + Diphosphate in the mitochondria. Trans pentaprenyltranstransferase  mitochondrial (EC 2.5.1.-), encoded by COQ1.
- 4-Hydroxybenzoate + All trans Hexaprenyl diphosphate => 3 Hexaprenyl 4 hydroxybenzoate + Diphosphate in the mitochondria. Hydroxybenzoate octaprenyltransferase  mitochondrial (EC 2.5.1.39), encoded by COQ2.

Genes: COQ8, COQ6, COQ4, COQ3, COQ5, CAT5, COQ9, COQ2, COQ1